Terpenoid backbone biosynthesis in Brucella melitensis NI
Subsystem of Path2Models BMID000000142593, a genome-scale metabolic model of Brucella melitensis NI. It holds 14 reactions and 11 genes.
The model assigns no subsystems; reactions are grouped by the KEGG pathway of their KEGG reaction, so a group may be only a fragment of its pathway. Arrows are two-way because the pipeline did not curate directions.

reaction | equation | compartment | EC | gene rule | PMID
MNXR341_i: Acetyl-CoA:acetyl-CoA C-acetyltransferase | CoA + acetoacetyl-CoA(4-) <-> 2 acetyl-CoA(4-) | intracellular | 2.3.1.16, 2.3.1.9 | BMNI_I1696 or BMNI_II0416 or BMNI_II0741 | -
MNXR1819_i: 1-Deoxy-D-xylulose-5-phosphate pyruvate-lyase (carboxylating) | H(+) + pyruvate + D-glyceraldehyde 3-phosphate <-> CO(2) + 1-deoxy-D-xylulose 5-phosphate(2-) | intracellular | 2.2.1.7 | BMNI_I0449 | -
MNXR1102_i: ATP:4-(Cytidine 5'-diphospho)-2-C-methyl-D-erythritol 2-phosphotransferase | H(+) + 4-CDP-2-C-methyl-D-erythritol 2-phosphate + ADP <-> 4-CDP-2-C-methyl-D-erythritol(2-) + ATP | intracellular | 2.7.1.148 | BMNI_I0411 | -
MNXR3483_i: CTP: 2-C-Methyl-D-erythritol 4-phosphate cytidylyltransferase | H(+) + diphosphate(3-) + 4-CDP-2-C-methyl-D-erythritol(2-) <-> H(+) + 2-C-methyl-D-erythritol 4-phosphate(2-) + CTP(3-) | intracellular | 2.7.7.60 | BMNI_I1091 | -
MNXR3474_i: 2-Phospho-4-(cytidine 5'-diphospho)-2-C-methyl-D-erythritol CMP-lyase (cyclizing) | 4-CDP-2-C-methyl-D-erythritol 2-phosphate <-> 2-C-methyl-D-erythritol 2,4-cyclic diphosphate(2-) + CMP | intracellular | 4.6.1.12 | BMNI_I1091 | -
MNXR57061_i: (E)-4-hydroxy-3-methylbut-2-en-1-yl-diphosphate:oxidized ferredoxin oxidoreductase (hydrating) | H(+) + 2-C-methyl-D-erythritol 2,4-cyclic diphosphate(2-) + 2 reduced ferredoxin <-> 2 oxidized ferredoxin + H2O + 1-hydroxy-2-methyl-2-(E)-butenyl 4-diphosphate | intracellular | 1.17.7.1 | BMNI_I1702 | -
MNXR55241_i: R08210 | Dimethylallyl diphosphate + H2O + NAD(+) <-> H(+) + NADH(2-) + 1-hydroxy-2-methyl-2-(E)-butenyl 4-diphosphate | intracellular | 1.17.1.2 | BMNI_I0487 | -
MNXR57608_i: dimethyallyl diphosphate:NADP+ oxidoreductase | Dimethylallyl diphosphate + H2O + NADP(+) <-> H(+) + NADPH + 1-hydroxy-2-methyl-2-(E)-butenyl 4-diphosphate | intracellular | 1.17.1.2 | BMNI_I0487 | -
MNXR57060_i: isopentenyl-diphosphate:NAD(P)+ oxidoreductase | H2O + NADP(+) + Isopentenyl diphosphate <-> H(+) + NADPH + 1-hydroxy-2-methyl-2-(E)-butenyl 4-diphosphate | intracellular | 1.17.1.2 | BMNI_I0487 | -
MNXR55660_i: isopentenyl-diphosphate:NAD+ oxidoreductase | H2O + NAD(+) + Isopentenyl diphosphate <-> H(+) + NADH(2-) + 1-hydroxy-2-methyl-2-(E)-butenyl 4-diphosphate | intracellular | 1.17.1.2 | BMNI_I0487 | -
MNXR55238_i: GPPSYN-RXN | Dimethylallyl diphosphate + Isopentenyl diphosphate <-> Geranyl diphosphate + diphosphate(3-) | intracellular | 2.5.1.1, 2.5.1.10, 2.5.1.29 | BMNI_I1701 | -
MNXR55607_i: Geranyl-diphosphate:isopentenyl-diphosphate geranyltrans-transferase | Geranyl diphosphate + Isopentenyl diphosphate <-> diphosphate(3-) + Farnesyl diphosphate | intracellular | 2.5.1.1, 2.5.1.10, 2.5.1.29 | BMNI_I1701 | -
MNXR55990_i: (2E,6E)-farnesyl-diphosphate:isopentenyl-diphosphate cistransferase (adding 8 isopentenyl units) | Farnesyl diphosphate + 8 Isopentenyl diphosphate <-> 8 diphosphate(3-) + Undecaprenyl diphosphate | intracellular | 2.5.1.31 | BMNI_I1127 | -
MNXR55805_i: (2E,6E)-farnesyl-diphosphate:isopentenyl-diphosphate farnesyltranstransferase (adding 5 isopentenyl units) | Farnesyl diphosphate + 5 Isopentenyl diphosphate <-> 5 diphosphate(3-) + all-trans-Octaprenyl diphosphate | intracellular | 2.5.1.90 | BMNI_I0417 | -

Genes: BMNI_I1696, BMNI_II0416, BMNI_II0741, BMNI_I0449, BMNI_I1091, BMNI_I0411, BMNI_I1702, BMNI_I0487, BMNI_I1701, BMNI_I1127, BMNI_I0417